A KEGG organism pathway
Organism: Helicobacter pylori India7 (Prokaryotes > Bacteria > Campylobacterota > Helicobacter)
The steps and any description are KEGG's general ones. This genome's genes are matched to them by orthology.

## Reactions
* Formamide => Ammonia. Formamide + H2O <=> Formate + Ammonia (R00524, EC 3.5.1.49). Catalysed by formamidase: amiF (HPIN_06535).
* L-Asparagine => L-Aspartate. L-Asparagine + H2O <=> L-Aspartate + Ammonia (R00485, EC 3.5.1.1). Catalysed by L-asparaginase: HPIN_03025.
* 3-Cyano-L-alanine => gamma-Glutamyl-beta-cyanoalanine. 3-Cyano-L-alanine + L-Glutamate <=> gamma-Glutamyl-beta-cyanoalanine + H2O (R03970, EC 2.3.2.2). Catalysed by gamma-glutamyltranspeptidase / glutathione hydrolase: Gamma-glutamyltranspeptidase (HPIN_05545).
* 3-Aminopropiononitrile => gamma-Glutamyl-beta-aminopropiononitrile. 3-Aminopropiononitrile + L-Glutamate <=> gamma-Glutamyl-beta-aminopropiononitrile + H2O (R03971, EC 2.3.2.2). Catalysed by gamma-glutamyltranspeptidase / glutathione hydrolase: Gamma-glutamyltranspeptidase.
* Glycine <=> L-Serine. 5,10-Methylenetetrahydrofolate + Glycine + H2O <=> Tetrahydrofolate + L-Serine (R00945, EC 2.1.2.1). Catalysed by glycine hydroxymethyltransferase: HPIN_06220.

Name of this pathway: Cyanoamino acid metabolism - Helicobacter pylori India7
KEGG pathway hpn00460
Class: Metabolism > Metabolism of other amino acids
